Vitamins and Cofactor Biosynthesis in Comamonas terrigena NBRC 13299
Subsystem of EMBL GEMs Comamonas terrigena NBRC 13299, a genome-scale metabolic model of Comamonas terrigena NBRC 13299. It holds 6 reactions and 4 genes.
The model file names no subsystems; reactions are grouped by the subsystem or pathway that their identifiers have in BiGG, VMH, KEGG or MetaCyc, so a group may be only a fragment of its pathway.

- CoA + H2O -> 2 H+ + Pantetheine 4'-phosphate + Adenosine 3',5'-bisphosphate in the cytosol. Acyl Carrier Protein Synthase (EC 3.6.1.-), encoded by CT3_RS04700.
- 4-Amino-5-hydroxymethyl-2-methylpyrimidine + CTP -> 4-Amino-2-methyl-5-phosphomethylpyrimidine + CDP + H+ in the cytosol. Hydroxymethylpyrimidine kinase (CTP), encoded by thiD.
- 4-Amino-5-hydroxymethyl-2-methylpyrimidine + UTP -> 4-Amino-2-methyl-5-phosphomethylpyrimidine + H+ + UDP in the cytosol. Hydroxymethylpyrimidine kinase (UTP), encoded by thiD.
- 4-Amino-5-hydroxymethyl-2-methylpyrimidine + GTP -> 4-Amino-2-methyl-5-phosphomethylpyrimidine + GDP + H+ in the cytosol. Hydroxymethylpyrimidine kinase (GTP), encoded by thiD.
- 2-C-methyl-D-erythritol 2,4-cyclodiphosphate + H+ + Ferredoxin (reduced form 4:2) -> 1-hydroxy-2-methyl-2-(E)-butenyl 4-diphosphate + H2O + Ferredoxin (oxidized form 4:2) in the cytosol. 2C-methyl-D-erythritol 2,4 cyclodiphosphate dehydratase, encoded by ispG.
- D-4'-Phosphopantothenate + CTP + L-Cysteine -> N-((R)-4-Phosphopantothenoyl)-L-cysteine + CDP + H+ + Phosphate in the cytosol. Phosphopantothenate-cysteine ligase (EC 6.3.2.5), encoded by coaBC.